Biosynthesis of cofactors - Pigmentibacter sp. JX0631
KEGG pathway pij01240
Organism: Pigmentibacter sp. JX0631 (Prokaryotes > Bacteria > Bdellovibrionota > Pigmentibacter)
The steps and any description are KEGG's general ones. This genome's genes are matched to them by orthology.
Class: Pathway map

Adenine ribonucleotide biosynthesis, IMP => ADP,ATP (module M00049, complete in this genome)
1. IMP => N6-(1,2-Dicarboxyethyl)-AMP. GTP + IMP + L-Aspartate <=> GDP + Orthophosphate + N6-(1,2-Dicarboxyethyl)-AMP (R01135, EC 6.3.4.4). Catalysed by adenylosuccinate synthase: QEJ31_01220.
2. N6-(1,2-Dicarboxyethyl)-AMP => AMP. N6-(1,2-Dicarboxyethyl)-AMP <=> Fumarate + AMP (R01083, EC 4.3.2.2). Catalysed by adenylosuccinate lyase: purB (QEJ31_12855).
3. AMP => ADP. ATP + AMP <=> 2 ADP (R00127, EC 2.7.4.3). Catalysed by adenylate kinase: QEJ31_02355, QEJ31_03945.
4. ADP => ATP. ATP + NDP <=> ADP + Nucleoside triphosphate (R00331, EC 2.7.4.6). Catalysed by nucleoside-diphosphate kinase: ndk (QEJ31_06910).

Lipoic acid biosynthesis, plants and bacteria, octanoyl-ACP => dihydrolipoyl-E2/H (module M00881, complete in this genome)
1. Octanoyl-[acp] => [Lipoyl-carrier protein E2]-N6-octanoyl-L-lysine. Octanoyl-[acp] + Lipoyl-carrier protein E2 <=> [Lipoyl-carrier protein E2]-N6-octanoyl-L-lysine + Acyl-carrier protein (R12427, EC 2.3.1.181). Catalysed by lipoyl(octanoyl) transferase: lipB (QEJ31_12670).
2. [Lipoyl-carrier protein E2]-N6-octanoyl-L-lysine => Enzyme N6-(dihydrolipoyl)lysine. [Lipoyl-carrier protein E2]-N6-octanoyl-L-lysine + [Fe-S] cluster scaffold protein carrying a [4Fe-4S]2+ cluster + 2 S-Adenosyl-L-methionine + 2 Reduced [2Fe-2S] ferredoxin + 8 H+ <=> Enzyme N6-(dihydrolipoyl)lysine + [Fe-S] cluster scaffold protein + 2 Hydrogen sulfide + 4 Fe2+ + 2 L-Methionine + 2 5'-Deoxyadenosine + 2 Oxidized [2Fe-2S] ferredoxin (R12423, EC 2.8.1.8). Catalysed by lipoyl synthase: lipA (QEJ31_11720).
3. From the substrate of step 1: Octanoyl-[acp] => [Glycine cleavage system H]-N6-octanoyl-L-lysine. Octanoyl-[acp] + Glycine cleavage system H <=> [Glycine cleavage system H]-N6-octanoyl-L-lysine + Acyl-carrier protein (R12428, EC 2.3.1.181). Catalysed by lipoyl(octanoyl) transferase: lipB.
4. [Glycine cleavage system H]-N6-octanoyl-L-lysine => Dihydrolipoylprotein. [Glycine cleavage system H]-N6-octanoyl-L-lysine + [Fe-S] cluster scaffold protein carrying a [4Fe-4S]2+ cluster + 2 S-Adenosyl-L-methionine + 2 Reduced [2Fe-2S] ferredoxin + 8 H+ <=> Dihydrolipoylprotein + [Fe-S] cluster scaffold protein + 2 Hydrogen sulfide + 4 Fe2+ + 2 L-Methionine + 2 5'-Deoxyadenosine + 2 Oxidized [2Fe-2S] ferredoxin (R12424, EC 2.8.1.8). Catalysed by lipoyl synthase: lipA.

Heme biosynthesis, plants and bacteria, glutamate => heme (module M00121, partly present)
1. L-Glutamate => L-Glutamyl-tRNA(Glu). tRNA(Glu) + L-Glutamate + ATP <=> L-Glutamyl-tRNA(Glu) + Diphosphate + AMP (R05578, EC 6.1.1.17). Catalysed by glutamyl-tRNA synthetase: gltX (QEJ31_15550).
2. L-Glutamyl-tRNA(Glu) => (S)-4-Amino-5-oxopentanoate. L-Glutamyl-tRNA(Glu) + NADPH + H+ <=> (S)-4-Amino-5-oxopentanoate + tRNA(Glu) + NADP+ (R04109, EC 1.2.1.70). Catalysed by glutamyl-tRNA reductase: hemA (QEJ31_00980).
3. (S)-4-Amino-5-oxopentanoate => 5-Aminolevulinate. 5-Aminolevulinate <=> (S)-4-Amino-5-oxopentanoate (R02272, EC 5.4.3.8). Catalysed by glutamate-1-semialdehyde 2,1-aminomutase: hemL (QEJ31_00170).
4. 5-Aminolevulinate => Porphobilinogen. 2 5-Aminolevulinate <=> Porphobilinogen + 2 H2O (R00036, EC 4.2.1.24). Catalysed by porphobilinogen synthase: hemB (QEJ31_13895).
5. Porphobilinogen => Hydroxymethylbilane. 4 Porphobilinogen + H2O <=> Hydroxymethylbilane + 4 Ammonia (R00084, EC 2.5.1.61). Catalysed by hydroxymethylbilane synthase: QEJ31_00975.
6. Hydroxymethylbilane => Uroporphyrinogen III. Reaction R03165. No gene is listed for this step.
7. Uroporphyrinogen III => Coproporphyrinogen III. Uroporphyrinogen III <=> Coproporphyrinogen III + 4 CO2 (R03197, EC 4.1.1.37). Catalysed by uroporphyrinogen decarboxylase: hemE (QEJ31_01365).
8. Coproporphyrinogen III => Protoporphyrinogen IX. Coproporphyrinogen III + Oxygen <=> Protoporphyrinogen IX + 2 CO2 + 2 H2O (R03220, EC 1.3.3.3). Catalysed by coproporphyrinogen III oxidase: QEJ31_11850. Alternatively: Coproporphyrinogen III + 2 S-Adenosyl-L-methionine <=> Protoporphyrinogen IX + 2 CO2 + 2 L-Methionine + 2 5'-Deoxyadenosine (R06895, EC 1.3.98.3). Catalysed by oxygen-independent coproporphyrinogen III oxidase: hemN (QEJ31_14350).
9. Protoporphyrinogen IX => Protoporphyrin. Protoporphyrinogen IX + 3 Oxygen <=> Protoporphyrin + 3 Hydrogen peroxide (R03222, EC 1.3.3.4). Catalysed by protoporphyrinogen/coproporphyrinogen III oxidase: hemG (QEJ31_15050).
10. Protoporphyrin => Heme. Protoporphyrin + Fe2+ <=> Heme + 2 H+ (R00310, EC 4.98.1.1). Catalysed by protoporphyrin/coproporphyrin ferrochelatase: hemH (QEJ31_13960).

Pimeloyl-ACP biosynthesis, BioC-BioH pathway, malonyl-ACP => pimeloyl-ACP (module M00572, partly present)
1. Malonyl-[acyl-carrier protein] => Malonyl-[acp] methyl ester. Reaction R09543. No gene is listed for this step.
2. Malonyl-[acp] methyl ester => 3-Ketoglutaryl-[acp] methyl ester. Malonyl-[acp] methyl ester + Malonyl-[acyl-carrier protein] <=> 3-Ketoglutaryl-[acp] methyl ester + CO2 + Acyl-carrier protein (R10115, EC 2.3.1.179). Catalysed by 3-oxoacyl-[acyl-carrier-protein] synthase II: fabF (QEJ31_05805).
3. 3-Ketoglutaryl-[acp] methyl ester => 3-Hydroxyglutaryl-[acp] methyl ester. 3-Ketoglutaryl-[acp] methyl ester + NADPH + H+ <=> 3-Hydroxyglutaryl-[acp] methyl ester + NADP+ (R10116, EC 1.1.1.100). Catalysed by 3-oxoacyl-[acyl-carrier protein] reductase: QEJ31_04435, QEJ31_05940, fabG (QEJ31_05970).
4. 3-Hydroxyglutaryl-[acp] methyl ester => Enoylglutaryl-[acp] methyl ester. 3-Hydroxyglutaryl-[acp] methyl ester <=> Enoylglutaryl-[acp] methyl ester + H2O (R10117, EC 4.2.1.59). Catalysed by 3-hydroxyacyl-[acyl-carrier-protein] dehydratase: fabZ (QEJ31_06070).
5. Enoylglutaryl-[acp] methyl ester => Glutaryl-[acp] methyl ester. Enoylglutaryl-[acp] methyl ester + NADPH + H+ <=> Glutaryl-[acp] methyl ester + NADP+ (R10118, EC 1.3.1.10). Catalysed by enoyl-[acyl-carrier protein] reductase I: QEJ31_13500.
6. Glutaryl-[acp] methyl ester => 3-Ketopimeloyl-[acp] methyl ester. Glutaryl-[acp] methyl ester + Malonyl-[acyl-carrier protein] <=> 3-Ketopimeloyl-[acp] methyl ester + CO2 + Acyl-carrier protein (R10119, EC 2.3.1.179). Catalysed by 3-oxoacyl-[acyl-carrier-protein] synthase II: fabF.
7. 3-Ketopimeloyl-[acp] methyl ester => 3-Hydroxypimeloyl-[acp] methyl ester. 3-Ketopimeloyl-[acp] methyl ester + NADPH + H+ <=> 3-Hydroxypimeloyl-[acp] methyl ester + NADP+ (R10120, EC 1.1.1.100). Catalysed by 3-oxoacyl-[acyl-carrier protein] reductase: QEJ31_04435, QEJ31_05940, fabG.
8. 3-Hydroxypimeloyl-[acp] methyl ester => Enoylpimeloyl-[acp] methyl ester. 3-Hydroxypimeloyl-[acp] methyl ester <=> Enoylpimeloyl-[acp] methyl ester + H2O (R10121, EC 4.2.1.59). Catalysed by 3-hydroxyacyl-[acyl-carrier-protein] dehydratase: fabZ.
9. Enoylpimeloyl-[acp] methyl ester => Pimeloyl-[acyl-carrier protein] methyl ester. Enoylpimeloyl-[acp] methyl ester + NADPH + H+ <=> Pimeloyl-[acyl-carrier protein] methyl ester + NADP+ (R10122, EC 1.3.1.10). Catalysed by enoyl-[acyl-carrier protein] reductase I: QEJ31_13500.
10. Pimeloyl-[acyl-carrier protein] methyl ester => Pimeloyl-[acyl-carrier protein]. Reaction R09725. No gene is listed for this step.

Menaquinone biosynthesis, chorismate (+ polyprenyl-PP) => menaquinol (module M00116, partly present)
1. Chorismate <=> Isochorismate. Reaction R01717. No gene is listed for this step.
2. Isochorismate => 2-Succinyl-5-enolpyruvyl-6-hydroxy-3-cyclohexene-1-carboxylate. Isochorismate + 2-Oxoglutarate <=> 2-Succinyl-5-enolpyruvyl-6-hydroxy-3-cyclohexene-1-carboxylate + CO2 (R08165, EC 2.2.1.9). Catalysed by 2-succinyl-5-enolpyruvyl-6-hydroxy-3-cyclohexene-1-carboxylate synthase: menD (QEJ31_06800).
3. 2-Succinyl-5-enolpyruvyl-6-hydroxy-3-cyclohexene-1-carboxylate => (1R,6R)-6-Hydroxy-2-succinylcyclohexa-2,4-diene-1-carboxylate. 2-Succinyl-5-enolpyruvyl-6-hydroxy-3-cyclohexene-1-carboxylate <=> (1R,6R)-6-Hydroxy-2-succinylcyclohexa-2,4-diene-1-carboxylate + Pyruvate (R08166, EC 4.2.99.20). Catalysed by 2-succinyl-6-hydroxy-2,4-cyclohexadiene-1-carboxylate synthase: QEJ31_02635.
4. (1R,6R)-6-Hydroxy-2-succinylcyclohexa-2,4-diene-1-carboxylate => 2-Succinylbenzoate. 2-Succinylbenzoate + H2O <=> (1R,6R)-6-Hydroxy-2-succinylcyclohexa-2,4-diene-1-carboxylate (R04031, EC 4.2.1.113). Catalysed by o-succinylbenzoate synthase: menC (QEJ31_00465).
5. 2-Succinylbenzoate => 2-Succinylbenzoyl-CoA. ATP + 2-Succinylbenzoate + CoA <=> AMP + Diphosphate + 2-Succinylbenzoyl-CoA (R04030, EC 6.2.1.26). Catalysed by o-succinylbenzoate---CoA ligase: QEJ31_06685.
6. 2-Succinylbenzoyl-CoA => 1,4-Dihydroxy-2-naphthoyl-CoA. 2-Succinylbenzoyl-CoA <=> 1,4-Dihydroxy-2-naphthoyl-CoA + H2O (R07263, EC 4.1.3.36). Catalysed by naphthoate synthase: menB (QEJ31_06705).
7. 1,4-Dihydroxy-2-naphthoyl-CoA => 1,4-Dihydroxy-2-naphthoate. Reaction R07262. No gene is listed for this step.
8. 1,4-Dihydroxy-2-naphthoate + all-trans-Polyprenyl diphosphate => Demethylmenaquinol. all-trans-Polyprenyl diphosphate + 1,4-Dihydroxy-2-naphthoate <=> Demethylmenaquinol + Diphosphate + CO2 (R10757, EC 2.5.1.74). Catalysed by 1,4-dihydroxy-2-naphthoate polyprenyltransferase: menA (QEJ31_06700).
9. Demethylmenaquinol => Menaquinol. Demethylmenaquinol + S-Adenosyl-L-methionine <=> Menaquinol + S-Adenosyl-L-homocysteine (R09736, EC 2.1.1.163). Catalysed by demethylmenaquinone methyltransferase / 2-methoxy-6-polyprenyl-1,4-benzoquinol methylase: QEJ31_02380, ubiE (QEJ31_12575).

Heme biosynthesis, bacteria, glutamyl-tRNA => coproporphyrin III => heme (module M00926, partly present)
1. L-Glutamyl-tRNA(Glu) => (S)-4-Amino-5-oxopentanoate. Reaction R04109 (hemA), as in step 2 of module M00121.
2. (S)-4-Amino-5-oxopentanoate => 5-Aminolevulinate. Reaction R02272 (hemL), as in step 3 of module M00121.
3. 5-Aminolevulinate => Porphobilinogen. Reaction R00036 (hemB), as in step 4 of module M00121.
4. Porphobilinogen => Hydroxymethylbilane. Reaction R00084 (QEJ31_00975), as in step 5 of module M00121.
5. Hydroxymethylbilane => Uroporphyrinogen III. Reaction R03165. No gene is listed for this step.
6. Uroporphyrinogen III => Coproporphyrinogen III. Reaction R03197 (hemE), as in step 7 of module M00121.
7. Coproporphyrinogen III => Coproporphyrin III. Coproporphyrinogen III + 3 Oxygen <=> Coproporphyrin III + 3 Hydrogen peroxide (R04178, EC 1.3.3.15). Catalysed by protoporphyrinogen/coproporphyrinogen III oxidase: hemG.
8. Coproporphyrin III => Fe-coproporphyrin III. Fe-coproporphyrin III + 2 H+ <=> Coproporphyrin III + Fe2+ (R11329, EC 4.99.1.9). Catalysed by protoporphyrin/coproporphyrin ferrochelatase: hemH.
9. Fe-coproporphyrin III => Heme. Reaction R11522. No gene is listed for this step.

Thiamine biosynthesis, prokaryotes, AIR (+ DXP/glycine) => TMP/TPP (module M00895, partly present)
1. Sulfur-carrier protein => Adenylyl-[sulfur-carrier protein]. Reaction R07459. No gene is listed for this step.
2. Adenylyl-[sulfur-carrier protein] => Thiocarboxy-[sulfur-carrier protein]. Reaction R07461. No gene is listed for this step.
3. New starting compound: Glycine => Iminoglycine. Glycine + Oxygen <=> Iminoglycine + Hydrogen peroxide (R07463, EC 1.4.3.19). Catalysed by glycine oxidase: QEJ31_00790, QEJ31_05280.
4. 1-Deoxy-D-xylulose 5-phosphate + Iminoglycine + Thiocarboxy-[sulfur-carrier protein] => 2-[(2R,5Z)-2-Carboxy-4-methylthiazol-5(2H)-ylidene]ethyl phosphate. 1-Deoxy-D-xylulose 5-phosphate + Iminoglycine + Thiocarboxy-[sulfur-carrier protein] <=> 2-[(2R,5Z)-2-Carboxy-4-methylthiazol-5(2H)-ylidene]ethyl phosphate + Sulfur-carrier protein + 2 H2O (R10247, EC 2.8.1.10). Catalysed by thiazole synthase: QEJ31_00800.
5. 2-[(2R,5Z)-2-Carboxy-4-methylthiazol-5(2H)-ylidene]ethyl phosphate => 2-(2-Carboxy-4-methylthiazol-5-yl)ethyl phosphate. Reaction R09977. No gene is listed for this step.
6. New starting compound: Aminoimidazole ribotide => 4-Amino-2-methyl-5-(phosphooxymethyl)pyrimidine. Aminoimidazole ribotide + S-Adenosyl-L-methionine <=> 4-Amino-2-methyl-5-(phosphooxymethyl)pyrimidine + 5'-Deoxyadenosine + L-Methionine + Formate + CO (R03472, EC 4.1.99.17). Catalysed by phosphomethylpyrimidine synthase: thiC (QEJ31_00785).
7. 4-Amino-2-methyl-5-(phosphooxymethyl)pyrimidine => 4-Amino-5-hydroxymethyl-2-methylpyrimidine diphosphate. ATP + 4-Amino-2-methyl-5-(phosphooxymethyl)pyrimidine <=> ADP + 4-Amino-5-hydroxymethyl-2-methylpyrimidine diphosphate (R04509, EC 2.7.4.7). Catalysed by hydroxymethylpyrimidine/phosphomethylpyrimidine kinase: thiD (QEJ31_00780).
8. 4-Amino-5-hydroxymethyl-2-methylpyrimidine diphosphate + 2-(2-Carboxy-4-methylthiazol-5-yl)ethyl phosphate => Thiamin monophosphate. 4-Amino-5-hydroxymethyl-2-methylpyrimidine diphosphate + 2-(2-Carboxy-4-methylthiazol-5-yl)ethyl phosphate <=> Thiamin monophosphate + Diphosphate + CO2 (R10712, EC 2.5.1.3). Catalysed by thiamine-phosphate pyrophosphorylase: QEJ31_00805.
9. Thiamin monophosphate => Thiamin diphosphate. ATP + Thiamin monophosphate <=> ADP + Thiamin diphosphate (R00617, EC 2.7.4.16). Catalysed by thiamine-monophosphate kinase: QEJ31_03185.

Pyrimidine ribonucleotide biosynthesis, UMP => UDP/UTP,CDP/CTP (module M00052, partly present)
1. UMP <=> UDP. Reaction R00158. No gene is listed for this step.
2. UDP <=> UTP. ATP + UDP <=> ADP + UTP (R00156, EC 2.7.4.6). Catalysed by nucleoside-diphosphate kinase: ndk.
3. UTP => CTP. ATP + UTP + Ammonia <=> ADP + Orthophosphate + CTP (R00571, EC 6.3.4.2). Catalysed by CTP synthase: QEJ31_00175. Alternatively: ATP + UTP + L-Glutamine + H2O <=> ADP + Orthophosphate + CTP + L-Glutamate (R00573, EC 6.3.4.2). Catalysed by CTP synthase: QEJ31_00175.
4. CTP <=> CDP. ATP + CDP <=> ADP + CTP (R00570, EC 2.7.4.6). Catalysed by nucleoside-diphosphate kinase: ndk.

NAD biosynthesis, aspartate => quinolinate => NAD (module M00115, partly present)
1. L-Aspartate => Iminoaspartate. L-Aspartate + Oxygen <=> Iminoaspartate + Hydrogen peroxide (R00481, EC 1.4.3.16). Catalysed by L-aspartate oxidase: nadB (QEJ31_12160).
2. Iminoaspartate => Quinolinate. Quinolinate + 2 H2O + Orthophosphate <=> Iminoaspartate + Glycerone phosphate (R04292, EC 2.5.1.72). Catalysed by quinolinate synthase: nadA (QEJ31_05030).
3. Quinolinate => Nicotinate D-ribonucleotide. Nicotinate D-ribonucleotide + Diphosphate + CO2 <=> Quinolinate + 5-Phospho-alpha-D-ribose 1-diphosphate (R03348, EC 2.4.2.19). Catalysed by nicotinate-nucleotide pyrophosphorylase (carboxylating): nadC (QEJ31_06170).
4. Nicotinate D-ribonucleotide => Deamino-NAD+. Reaction R03005. No gene is listed for this step.
5. Deamino-NAD+ => NAD+. ATP + Deamino-NAD+ + L-Glutamine + H2O <=> AMP + Diphosphate + NAD+ + L-Glutamate (R00257, EC 6.3.5.1). Catalysed by NAD+ synthase (glutamine-hydrolysing): nadE (QEJ31_11490).

Biotin biosynthesis, pimeloyl-ACP/CoA => biotin (module M00123, partly present)
1. Pimeloyl-[acyl-carrier protein] => 8-Amino-7-oxononanoate. Pimeloyl-[acyl-carrier protein] + L-Alanine <=> 8-Amino-7-oxononanoate + Acyl-carrier protein + CO2 (R10124, EC 2.3.1.47). Catalysed by 8-amino-7-oxononanoate synthase: QEJ31_04910.
2. New starting compound: Pimeloyl-CoA => 8-Amino-7-oxononanoate. Pimeloyl-CoA + L-Alanine <=> 8-Amino-7-oxononanoate + CoA + CO2 (R03210, EC 2.3.1.47). Catalysed by 8-amino-7-oxononanoate synthase: QEJ31_04910.
3. 8-Amino-7-oxononanoate => 7,8-Diaminononanoate. S-Adenosyl-L-methionine + 8-Amino-7-oxononanoate <=> S-Adenosyl-4-methylthio-2-oxobutanoate + 7,8-Diaminononanoate (R03231, EC 2.6.1.62). Catalysed by adenosylmethionine---8-amino-7-oxononanoate aminotransferase: QEJ31_04905.
4. 7,8-Diaminononanoate => Dethiobiotin. Reaction R03182. No gene is listed for this step.
5. Dethiobiotin => Biotin. Dethiobiotin + Sulfur donor + 2 S-Adenosyl-L-methionine + 2 e- + 2 H+ <=> Biotin + 2 L-Methionine + 2 5'-Deoxyadenosine (R01078, EC 2.8.1.6). Catalysed by biotin synthase: bioB (QEJ31_04915).

C1-unit interconversion, prokaryotes (module M00140, partly present)
1. Tetrahydrofolate => 5,10-Methylenetetrahydrofolate. 5,10-Methylenetetrahydrofolate + Glycine + H2O <=> Tetrahydrofolate + L-Serine (R00945, EC 2.1.2.1). Catalysed by glycine hydroxymethyltransferase: glyA (QEJ31_10655).
2. 5,10-Methylenetetrahydrofolate <=> 5,10-Methenyltetrahydrofolate. 5,10-Methylenetetrahydrofolate + NADP+ <=> 5,10-Methenyltetrahydrofolate + NADPH (R01220, EC 1.5.1.5). Catalysed by methylenetetrahydrofolate dehydrogenase (NADP+) / methenyltetrahydrofolate cyclohydrolase: QEJ31_13180.
3. 5,10-Methenyltetrahydrofolate <=> 10-Formyltetrahydrofolate. 5,10-Methenyltetrahydrofolate + H2O <=> 10-Formyltetrahydrofolate + H+ (R01655, EC 3.5.4.9). Catalysed by methylenetetrahydrofolate dehydrogenase (NADP+) / methenyltetrahydrofolate cyclohydrolase: QEJ31_13180.
4. 10-Formyltetrahydrofolate => Tetrahydrofolate. Reaction R00943. No gene is listed for this step.

Pantothenate biosynthesis, valine/L-aspartate => pantothenate (module M00119, partly present)
1. L-Valine <=> 3-Methyl-2-oxobutanoic acid. L-Valine + 2-Oxoglutarate <=> 3-Methyl-2-oxobutanoic acid + L-Glutamate (R01214, EC 2.6.1.42). Catalysed by branched-chain amino acid aminotransferase: QEJ31_10060, QEJ31_13000.
2. 3-Methyl-2-oxobutanoic acid => 2-Dehydropantoate. 5,10-Methylenetetrahydrofolate + 3-Methyl-2-oxobutanoic acid + H2O <=> Tetrahydrofolate + 2-Dehydropantoate (R01226, EC 2.1.2.11). Catalysed by 3-methyl-2-oxobutanoate hydroxymethyltransferase: panB (QEJ31_10375).
3. 2-Dehydropantoate => (R)-Pantoate. Reaction R02472. No gene is listed for this step.
4. New starting compound: L-Aspartate => beta-Alanine. Reaction R00489. No gene is listed for this step.
5. (R)-Pantoate + beta-Alanine => Pantothenate. ATP + (R)-Pantoate + beta-Alanine <=> AMP + Diphosphate + Pantothenate (R02473, EC 6.3.2.1). Catalysed by pantoate--beta-alanine ligase: panC (QEJ31_11450).

Further reactions
  2,5-Diamino-6-(5-phospho-D-ribosylamino)pyrimidin-4(3H)-one => 5-Amino-6-(5'-phosphoribosylamino)uracil. 2,5-Diamino-6-(5-phospho-D-ribosylamino)pyrimidin-4(3H)-one + H2O <=> 5-Amino-6-(5'-phosphoribosylamino)uracil + Ammonia (R03459, EC 3.5.4.26). Catalysed by diaminohydroxyphosphoribosylaminopyrimidine deaminase / 5-amino-6-(5-phosphoribosylamino)uracil reductase: ribD (QEJ31_03745).
  5-Amino-6-(5'-phosphoribosylamino)uracil => 5-Amino-6-(5'-phospho-D-ribitylamino)uracil. 5-Amino-6-(5'-phospho-D-ribitylamino)uracil + NADP+ <=> 5-Amino-6-(5'-phosphoribosylamino)uracil + NADPH + H+ (R03458, EC 1.1.1.193). Catalysed by diaminohydroxyphosphoribosylaminopyrimidine deaminase / 5-amino-6-(5-phosphoribosylamino)uracil reductase: ribD.
  5-Amino-6-(1-D-ribitylamino)uracil + L-3,4-Dihydroxybutan-2-one 4-phosphate => 6,7-Dimethyl-8-(D-ribityl)lumazine. 5-Amino-6-(1-D-ribitylamino)uracil + L-3,4-Dihydroxybutan-2-one 4-phosphate <=> 6,7-Dimethyl-8-(D-ribityl)lumazine + 2 H2O + Orthophosphate (R04457, EC 2.5.1.78). Catalysed by 6,7-dimethyl-8-ribityllumazine synthase: ribH (QEJ31_07850).
  6,7-Dimethyl-8-(D-ribityl)lumazine => Riboflavin. 2 6,7-Dimethyl-8-(D-ribityl)lumazine <=> Riboflavin + 5-Amino-6-(1-D-ribitylamino)uracil (R00066, EC 2.5.1.9). Catalysed by riboflavin synthase: QEJ31_10665.
  Riboflavin => FMN. ATP + Riboflavin <=> ADP + FMN (R00549, EC 2.7.1.26). Catalysed by riboflavin kinase / FMN adenylyltransferase: QEJ31_07990.
  FMN => FAD. ATP + FMN <=> Diphosphate + FAD (R00161, EC 2.7.7.2). Catalysed by riboflavin kinase / FMN adenylyltransferase: QEJ31_07990.
  2-Polyprenyl-6-hydroxyphenol => 2-Polyprenyl-6-methoxyphenol. 2-Polyprenyl-6-hydroxyphenol + S-Adenosyl-L-methionine <=> 2-Polyprenyl-6-methoxyphenol + S-Adenosyl-L-homocysteine (R08769, EC 2.1.1.222). Catalysed by 2-polyprenyl-6-hydroxyphenyl methylase / 3-demethylubiquinone-9 3-methyltransferase: ubiG (QEJ31_08055).
  2-Methoxy-6-all-trans-polyprenyl-1,4-benzoquinol => 5-Methoxy-2-methyl-3-(all-trans-polyprenyl)benzene-1,4-diol. S-Adenosyl-L-methionine + 2-Methoxy-6-all-trans-polyprenyl-1,4-benzoquinol <=> S-Adenosyl-L-homocysteine + 5-Methoxy-2-methyl-3-(all-trans-polyprenyl)benzene-1,4-diol (R09737, EC 2.1.1.201). Catalysed by demethylmenaquinone methyltransferase / 2-methoxy-6-polyprenyl-1,4-benzoquinol methylase: QEJ31_02380, ubiE.
  3-Demethylubiquinol => Ubiquinol. S-Adenosyl-L-methionine + 3-Demethylubiquinol <=> S-Adenosyl-L-homocysteine + Ubiquinol (R12657, EC 2.1.1.64). Catalysed by 2-polyprenyl-6-hydroxyphenyl methylase / 3-demethylubiquinone-9 3-methyltransferase: ubiG.
  Cob(II)yrinate a,c diamide => Adenosyl cobyrinate a,c diamide. 2 ATP + 2 Cob(II)yrinate a,c diamide + [Reduced NADPH---hemoprotein reductase] <=> 2 Triphosphate + 2 Adenosyl cobyrinate a,c diamide + [Oxidized NADPH---hemoprotein reductase] (R12184, EC 2.5.1.17). Catalysed by cob(I)alamin adenosyltransferase: QEJ31_07390.
  Adenosyl cobinamide => Adenosyl cobinamide phosphate. Adenosyl cobinamide + ATP <=> Adenosyl cobinamide phosphate + ADP (R05221, EC 2.7.1.156). Catalysed by adenosylcobinamide kinase / adenosylcobinamide-phosphate guanylyltransferase: QEJ31_12580.
  Adenosyl cobinamide => Adenosyl cobinamide phosphate. Adenosyl cobinamide + GTP <=> Adenosyl cobinamide phosphate + GDP (R06558, EC 2.7.1.156). Catalysed by adenosylcobinamide kinase / adenosylcobinamide-phosphate guanylyltransferase: QEJ31_12580.
  Adenosyl cobinamide phosphate => Adenosine-GDP-cobinamide. Adenosyl cobinamide phosphate + GTP <=> Adenosine-GDP-cobinamide + Diphosphate (R05222, EC 2.7.7.62). Catalysed by adenosylcobinamide kinase / adenosylcobinamide-phosphate guanylyltransferase: QEJ31_12580.
  L-Tryptophan => L-Formylkynurenine. L-Tryptophan + Oxygen <=> L-Formylkynurenine (R00678, EC 1.13.11.11). Catalysed by tryptophan 2,3-dioxygenase: QEJ31_11545.
  3-Hydroxy-L-kynurenine => 3-Hydroxyanthranilate. 3-Hydroxy-L-kynurenine + H2O <=> 3-Hydroxyanthranilate + L-Alanine (R02668, EC 3.7.1.3). Catalysed by kynureninase: QEJ31_11540.
  D-Fructose 6-phosphate => D-Mannose 6-phosphate. D-Mannose 6-phosphate <=> D-Fructose 6-phosphate (R00772, EC 5.3.1.8). Catalysed by mannose-6-phosphate isomerase: QEJ31_10415.
  D-Mannose 1-phosphate => GDP-mannose. GTP + D-Mannose 1-phosphate <=> Diphosphate + GDP-mannose (R00885, EC 2.7.7.13). Catalysed by mannose-1-phosphate guanylyltransferase: QEJ31_07595.
  7,8-Dihydroneopterin => 6-(Hydroxymethyl)-7,8-dihydropterin. 7,8-Dihydroneopterin <=> Glycolaldehyde + 6-(Hydroxymethyl)-7,8-dihydropterin (R03504, EC 4.1.2.25). Catalysed by 7,8-dihydroneopterin aldolase/epimerase/oxygenase: QEJ31_04025.
  6-(Hydroxymethyl)-7,8-dihydropterin => Dihydropteroate. 6-(Hydroxymethyl)-7,8-dihydropterin + 4-Aminobenzoate <=> Dihydropteroate + H2O (R03066, EC 2.5.1.15). Catalysed by dihydropteroate synthase: folP (QEJ31_08300).
  6-Hydroxymethyl-7,8-dihydropterin diphosphate => Dihydropteroate. 6-Hydroxymethyl-7,8-dihydropterin diphosphate + 4-Aminobenzoate <=> Diphosphate + Dihydropteroate (R03067, EC 2.5.1.15). Catalysed by dihydropteroate synthase: folP.
  Dihydropteroate => Dihydrofolate. ATP + Dihydropteroate + L-Glutamate <=> ADP + Orthophosphate + Dihydrofolate (R02237, EC 6.3.2.12, 6.3.2.17). Catalysed by dihydrofolate synthase / folylpolyglutamate synthase: QEJ31_08480.
  2-Oxo-3-hydroxy-4-phosphobutanoate <=> O-Phospho-4-hydroxy-L-threonine. O-Phospho-4-hydroxy-L-threonine + 2-Oxoglutarate <=> 2-Oxo-3-hydroxy-4-phosphobutanoate + L-Glutamate (R05085, EC 2.6.1.52). Catalysed by phosphoserine aminotransferase: serC (QEJ31_05365).
  3-Amino-2-oxopropyl phosphate => Pyridoxine phosphate. 3-Amino-2-oxopropyl phosphate + 1-Deoxy-D-xylulose 5-phosphate <=> Pyridoxine phosphate + Orthophosphate + 2 H2O (R05838, EC 2.6.99.2). Catalysed by pyridoxine 5-phosphate synthase: QEJ31_14270.
  D-4'-Phosphopantothenate => (R)-4'-Phosphopantothenoyl-L-cysteine. CTP + D-4'-Phosphopantothenate + L-Cysteine <=> CMP + Diphosphate + (R)-4'-Phosphopantothenoyl-L-cysteine (R04231, EC 6.3.2.5). Catalysed by phosphopantothenoylcysteine decarboxylase / phosphopantothenate---cysteine ligase: QEJ31_09380.
  (R)-4'-Phosphopantothenoyl-L-cysteine => Pantetheine 4'-phosphate. (R)-4'-Phosphopantothenoyl-L-cysteine <=> Pantetheine 4'-phosphate + CO2 (R03269, EC 4.1.1.36). Catalysed by phosphopantothenoylcysteine decarboxylase / phosphopantothenate---cysteine ligase: QEJ31_09380.
  L-Glutamine => Carbamoyl phosphate. 2 ATP + L-Glutamine + HCO3- + H2O <=> 2 ADP + Orthophosphate + L-Glutamate + Carbamoyl phosphate (R00575, EC 6.3.5.5). Catalysed by carbamoyl-phosphate synthase large subunit: carB (QEJ31_04575); carbamoyl-phosphate synthase small subunit: carA (QEJ31_04570).
  Orotate + 5-Phospho-alpha-D-ribose 1-diphosphate => Orotidine 5'-phosphate. Orotidine 5'-phosphate + Diphosphate <=> Orotate + 5-Phospho-alpha-D-ribose 1-diphosphate (R01870, EC 2.4.2.10). Catalysed by orotate phosphoribosyltransferase: QEJ31_01125.
  Orotidine 5'-phosphate => UMP. Orotidine 5'-phosphate <=> UMP + CO2 (R00965, EC 4.1.1.23). Catalysed by orotidine-5'-phosphate decarboxylase: QEJ31_12825.
  Dephospho-CoA => CoA. ATP + Dephospho-CoA <=> ADP + CoA (R00130, EC 2.7.1.24). Catalysed by dephospho-CoA kinase: coaE (QEJ31_07690).
  gamma-L-Glutamyl-L-cysteine => Glutathione. ATP + gamma-L-Glutamyl-L-cysteine + Glycine <=> ADP + Orthophosphate + Glutathione (R00497, EC 6.3.2.3). Catalysed by glutathione synthase: QEJ31_05610.
  Heme => Heme O. Heme + H2O + trans,trans-Farnesyl diphosphate <=> Heme O + Diphosphate (R07411, EC 2.5.1.141). Catalysed by heme o synthase: cyoE (QEJ31_06880).
  Heme O => Heme A. Heme O + H2O + 2 Acceptor <=> Heme A + 2 Reduced acceptor (R07412, EC 1.17.99.9). Catalysed by heme a synthase: QEJ31_07925.
  GTP => 7,8-Dihydroneopterin 3'-triphosphate. GTP + H2O <=> 7,8-Dihydroneopterin 3'-triphosphate + Formate (R00424, EC 3.5.4.16). Catalysed by GTP cyclohydrolase IA: folE (QEJ31_00420); GTP cyclohydrolase IB: folE2 (QEJ31_12195).
  7,8-Dihydroneopterin 3'-triphosphate => 6-Pyruvoyltetrahydropterin. 7,8-Dihydroneopterin 3'-triphosphate <=> 6-Pyruvoyltetrahydropterin + Triphosphate (R04286, EC 4.2.3.12). Catalysed by 6-pyruvoyltetrahydropterin/6-carboxytetrahydropterin synthase: QEJ31_01190.
  4-Methyl-5-(2-phosphooxyethyl)thiazole + 4-Amino-5-hydroxymethyl-2-methylpyrimidine diphosphate => Thiamin monophosphate. 4-Amino-5-hydroxymethyl-2-methylpyrimidine diphosphate + 4-Methyl-5-(2-phosphooxyethyl)thiazole <=> Diphosphate + Thiamin monophosphate (R03223, EC 2.5.1.3). Catalysed by thiamine-phosphate pyrophosphorylase: QEJ31_00805.
  Tetrahydrofolate <=> THF-L-glutamate. ATP + Tetrahydrofolate + L-Glutamate <=> ADP + Orthophosphate + THF-L-glutamate (R00942, EC 6.3.2.17). Catalysed by dihydrofolate synthase / folylpolyglutamate synthase: QEJ31_08480.
  UDP-glucuronate <=> UDP-D-galacturonate (R01385, EC 5.1.3.6). Catalysed by UDP-glucuronate 4-epimerase: QEJ31_04480.
  4-Amino-5-hydroxymethyl-2-methylpyrimidine => 4-Amino-2-methyl-5-(phosphooxymethyl)pyrimidine. ATP + 4-Amino-5-hydroxymethyl-2-methylpyrimidine <=> ADP + 4-Amino-2-methyl-5-(phosphooxymethyl)pyrimidine (R03471, EC 2.7.1.49). Catalysed by hydroxymethylpyrimidine/phosphomethylpyrimidine kinase: thiD.
  Enzyme N6-(dihydrolipoyl)lysine <=> Enzyme N6-(lipoyl)lysine. Enzyme N6-(dihydrolipoyl)lysine + NAD+ <=> Enzyme N6-(lipoyl)lysine + NADH + H+ (R07618, EC 1.8.1.4). Catalysed by dihydrolipoyl dehydrogenase: lpdA (QEJ31_13660).
  Pyridoxal <=> Pyridoxal phosphate. ATP + Pyridoxal <=> ADP + Pyridoxal phosphate (R00174, EC 2.7.1.35). Catalysed by pyridoxine kinase: pdxY (QEJ31_05590).
  L-Methionine => S-Adenosyl-L-methionine. Orthophosphate + Diphosphate + S-Adenosyl-L-methionine <=> ATP + L-Methionine + H2O (R00177, EC 2.5.1.6). Catalysed by S-adenosylmethionine synthetase: metK (QEJ31_07970).
  Nicotinate => Nicotinate D-ribonucleotide. Nicotinate D-ribonucleotide + Diphosphate + ADP + Orthophosphate <=> Nicotinate + 5-Phospho-alpha-D-ribose 1-diphosphate + ATP + H2O + H+ (R01724, EC 6.3.4.21). Catalysed by nicotinate phosphoribosyltransferase: QEJ31_05470.
  Cob(I)alamin => Cobamide coenzyme. ATP + Cob(I)alamin <=> Triphosphate + Cobamide coenzyme (R01492, EC 2.5.1.17). Catalysed by cob(I)alamin adenosyltransferase: QEJ31_07390.
  Pyridoxine <=> Pyridoxine phosphate. ATP + Pyridoxine <=> ADP + Pyridoxine phosphate (R01909, EC 2.7.1.35). Catalysed by pyridoxine kinase: pdxY.
  3-(4-Hydroxyphenyl)pyruvate => Homogentisate. 3-(4-Hydroxyphenyl)pyruvate + Oxygen <=> Homogentisate + CO2 (R02521, EC 1.13.11.27). Catalysed by 4-hydroxyphenylpyruvate dioxygenase: QEJ31_07175.
  L-Cysteine => [Enzyme]-S-sulfanylcysteine. [Enzyme]-cysteine + L-Cysteine <=> [Enzyme]-S-sulfanylcysteine + L-Alanine (R07460, EC 2.8.1.7). Catalysed by cysteine desulfurase: QEJ31_12450, QEJ31_14045.
  THF-polyglutamate <=> THF-polyglutamate. ATP + THF-polyglutamate(n) + L-Glutamate <=> ADP + Orthophosphate + THF-polyglutamate(n+1) (R04241, EC 6.3.2.17). Catalysed by dihydrofolate synthase / folylpolyglutamate synthase: QEJ31_08480.

Other genes on the map
  folK (QEJ31_09725): 2-amino-4-hydroxy-6-hydroxymethyldihydropteridine diphosphokinase [K00950; EC 2.7.6.3]

Modules complete in this genome
  Adenine ribonucleotide biosynthesis, IMP => ADP,ATP (M00049)
  Lipoic acid biosynthesis, plants and bacteria, octanoyl-ACP => dihydrolipoyl-E2/H (M00881)
